One subsystem of Model_iCZ946 (Fabian11lrg/CobraPy-Model-Photosynthesis), a genome-scale metabolic model of an organism or community that the file does not name: 21 reactions and 17 genes.

1. asparagine synthase (glutamine-hydrolysing), EC 6.3.5.4
   L-Aspartate + ATP + L-Glutamine + H2O => AMP + L-Asparagine + L-Glutamate + H+ + Diphosphate  (cytoplasm)
   Genes: maker_Scaffold_779-augustus-gene-0.74

2. asparaginase, EC 3.5.1.1
   L-Asparagine + H+ + H2O => L-Aspartate + Ammonium  (glyoxysome)
   Genes: maker_Scaffold_459-snap-gene-0.212

3. glutamate---ammonia ligase, mitochondria, EC 6.3.1.2
   ATP + L-Glutamate + Ammonium => ADP + L-Glutamine + H+ + Phosphate  (mitochondrion)
   Genes: maker_Scaffold_352-augustus-gene-0.92

4. acetamidase, EC 3.5.1.4
   acetamide + H2O => Acetate + H+ + Ammonium  (cytoplasm)
   Genes: genemark_Scaffold_528-abinit-gene-0.9 or genemark_Scaffold_888-abinit-gene-0.36 or genemark_Scaffold_89-abinit-gene-1.79

5. carbamoyl-phosphate synthase (ammonia), EC 6.3.4.16
   2 ATP + CO2 + H2O + Ammonium => 2 ADP + Carbamoyl phosphate + 3 H+ + Phosphate  (chloroplast)
   Genes: augustus_masked_Scaffold_835-abinit-gene-0.5

6. glycine synthase, EC 2.1.2.10
   CO2 + 5,10-Methylenetetrahydrofolate + NADH + Ammonium => Glycine + NAD+ + 5,6,7,8-Tetrahydrofolate  (mitochondrion)
   Genes: maker_Scaffold_801-augustus-gene-0.50

7. nitrite reductase (NO-forming), EC 1.7.2.1
   Ferrocytochrome c + 2 H+ + Nitrite => Ferricytochrome c + H2O + Nitric oxide  (chloroplast)

8. Ammonia:ferredoxin oxidoreductase, EC 1.7.7.1
   6 Reduced ferredoxin + 8 H+ + Nitrite => 6 Oxidized ferredoxin + 2 H2O + Ammonium  (chloroplast)
   Genes: (maker_Scaffold_390-augustus-gene-0.118 and maker_Scaffold_1065-augustus-gene-0.34) or (maker_Scaffold_390-augustus-gene-0.118 and augustus_masked_Scaffold_10-abinit-gene-0.1) or (maker_Scaffold_390-augustus-gene-0.118 and augustus_masked_Scaffold_116-abinit-gene-0.3) or (maker_Scaffold_390-augustus-gene-0.118 and augustus_masked_Scaffold_724-abinit-gene-0.14)

9. nitric oxide, NADH2:oxygen oxidoreductase, EC 1.14.12.17
   NADH + 2 Nitric oxide + 2 O2 => H+ + NAD+ + 2 Nitrate  (cytoplasm)

10. nitrate reductase (NADH), EC 1.7.1.1
   H+ + NADH + Nitrate => H2O + NAD+ + Nitrite  (cytoplasm)
   Genes: maker_Scaffold_390-augustus-gene-0.112

11. nitric oxide, NADPH2:oxygen oxidoreductase, EC 1.14.12.17
   NADPH + 2 Nitric oxide + 2 O2 => H+ + NADP+ + 2 Nitrate  (cytoplasm)

12. urea carboxylase, mitochondria, EC 6.3.4.6
   ATP + Bicarbonate + Urea => ADP + Allophanate + 2 H+ + Phosphate  (mitochondrion)
   Genes: augustus_masked_Scaffold_805-abinit-gene-0.15

13. histidase, EC 4.3.1.3
   L-Histidine => Ammonium + Urocanate  (cytoplasm)

14. urocanase, EC 4.2.1.49
   H2O + Urocanate => 4-Imidazolone-5-propanoate + H+  (cytoplasm)

15. 4-oxoglutaramate generation (non-enzymatic)
   4-Imidazolone-5-propanoate + H+ + 3 H2O + 2 NAD+ => 4-oxoglutaramate + Formate + 2 NADH + Ammonium  (cytoplasm)

16. Hydrolysis (non-enzymatic)
   4-oxoglutaramate + H2O => 2-Oxoglutarate + Ammonium  (cytoplasm)

17. glutamate---ammonia ligase, chloroplast, EC 6.3.1.2
   ATP + L-Glutamate + Ammonium => ADP + L-Glutamine + H+ + Phosphate  (chloroplast)
   Genes: maker_Scaffold_352-augustus-gene-0.92

18. glutamate synthase (NADH), EC 1.4.1.14
   2-Oxoglutarate + L-Glutamine + H+ + NADH => 2 L-Glutamate + NAD+  (chloroplast)

19. glutamate dehydrogenase, EC 1.4.1.2, 1.4.1.3
   L-Glutamate + H2O + NAD+ => 2-Oxoglutarate + H+ + NADH + Ammonium  (chloroplast)
   Genes: maker_Scaffold_102-augustus-gene-0.30

20. glutamate synthase (NADPH), EC 1.4.1.14
   2-Oxoglutarate + L-Glutamine + H+ + NADPH => 2 L-Glutamate + NADP+  (chloroplast)
   Genes: XM_002505480.1.2

21. glutamate dehydrogenase [NAD(P)+], EC 1.4.1.3, 1.4.1.4
   L-Glutamate + H2O + NADP+ => 2-Oxoglutarate + H+ + NADPH + Ammonium  (chloroplast)
   Genes: maker_Scaffold_102-augustus-gene-0.30

Subsystem: Nitrogen metabolism